Cardiolipin Biosynthesis CL(a-13:0/i-19:0/i-24:0/18:2(9Z,11Z))[rac] (SMP0524343)

Organism: Mus musculus
Category: Metabolite Pathway / Metabolic

Description:
Cardiolipin (CL) is an important component of the inner mitochondrial membrane where it constitutes about 20% of the total lipid composition. It is essential for the optimal function of numerous enzymes that are involved in mitochondrial energy metabolism (Wikipedia). Cardiolipin biosynthesis occurs mainly in the mitochondria, but there also exists an alternative synthesis route for CDP-diacylglycerol that takes place in the endoplasmic reticulum. This second route may supplement this pathway. All membrane-localized enzymes are coloured dark green in the image. First, dihydroxyacetone phosphate (or glycerone phosphate) from glycolysis is used by the cytosolic enzyme glycerol-3-phosphate dehydrogenase [NAD(+)] to synthesize sn-glycerol 3-phosphate. Second, the mitochondrial outer membrane enzyme glycerol-3-phosphate acyltransferase esterifies an acyl-group to the sn-1 position of sn-glycerol 3-phosphate to form 1-acyl-sn-glycerol 3-phosphate (lysophosphatidic acid or LPA). Third, the enzyme 1-acyl-sn-glycerol-3-phosphate acyltransferase converts LPA into phosphatidic acid (PA or 1,2-diacyl-sn-glycerol 3-phosphate) by esterifying an acyl-group to the sn-2 position of the glycerol backbone. PA is then transferred to the inner mitochondrial membrane to continue cardiolipin synthesis. Fourth, magnesium-dependent phosphatidate cytidylyltransferase catalyzes the conversion of PA into CDP-diacylglycerol. Fifth, CDP-diacylglycerol--glycerol-3-phosphate 3-phosphatidyltransferase synthesizes phosphatidylglycerophosphate (PGP). Sixth, phosphatidylglycerophosphatase and protein-tyrosine phosphatase dephosphorylates PGP to form phosphatidylglycerol (PG). Last, cardiolipin synthase catalyzes the synthesis of cardiolipin by transferring a phosphatidyl group from a second CDP-diacylglycerol to PG. It requires a divalent metal cation cofactor.

Reactions among these elements:
1. Dihydroxyacetone phosphate + NADH => Glycerol 3-phosphate + NAD; catalysed by Glycerol-3-phosphate dehydrogenase [NAD(+)], cytoplasmic (Gpd1)
2. Anteisotridecanoyl-CoA + Glycerol 3-phosphate => Coenzyme A + LysoPA(a-13:0/0:0); catalysed by Glycerol-3-phosphate acyltransferase
3. LysoPA(a-13:0/0:0) + Isononadecanoyl-CoA => PA(a-13:0/i-19:0) + Coenzyme A; catalysed by 1-Acyl-sn-glycerol-3-phosphate acyltransferase epsilon
4. Cytidine triphosphate + PA(a-13:0/i-19:0) => Pyrophosphate + CDP-DG(a-13:0/i-19:0); catalysed by Phosphatidate cytidylyltransferase 2
5. CDP-DG(a-13:0/i-19:0) + Glycerol 3-phosphate => PGP(a-13:0/i-19:0) + Cytidine monophosphate; catalysed by CDP-diacylglycerol--glycerol-3-phosphate 3-phosphatidyltransferase, mitochondrial

Proteins:
Glycerol-3-phosphate dehydrogenase [NAD(+)], cytoplasmic (Gpd1, P13707); Glycerol-3-phosphate dehydrogenase [NAD(+)], cytoplasmic (Gpd1, Q5DTS5); 1-Acyl-sn-glycerol-3-phosphate acyltransferase epsilon (Agpat5, Q9D1E8); 1-acyl-sn-glycerol-3-phosphate acyltransferase epsilon (Agpat5, Q8CGN6); Phosphatidate cytidylyltransferase 2 (Cds2, Q99L43); Phosphatidate cytidylyltransferase 2 (Cds2, Q6NSU1); CDP-diacylglycerol--glycerol-3-phosphate 3-phosphatidyltransferase, mitochondrial (Pgs1, Q8BHF7); CDP-diacylglycerol--glycerol-3-phosphate 3-phosphatidyltransferase, mitochondrial (Pgs1, Q8R4R7); Phosphatidylglycerophosphatase and protein-tyrosine phosphatase 1 (Ptpmt1, Q66GT5); Phosphatidylglycerophosphatase and protein-tyrosine phosphatase 1 (Ptpmt1, Q9D622); Glycerol-3-phosphate acyltransferase; Cardiolipin synthase

Genes in the diagram:
Gpam, Crls1

Metabolites:
Anteisotridecanoyl-CoA; CDP-DG(a-13:0/i-19:0); CDP-DG(i-24:0/18:2(9Z,11Z)); Coenzyme A; Cytidine monophosphate; Cytidine triphosphate; Dihydroxyacetone phosphate; Glycerol 3-phosphate; Hydrogen Ion; Isononadecanoyl-CoA; LysoPA(a-13:0/0:0); NAD; NADH; PA(a-13:0/i-19:0); PG(16:0/16:0); PGP(a-13:0/i-19:0); Phosphate; Pyrophosphate; Water

References:
PMID 3027100, PMID 3755721, PMID 3015943, PMID 1721057, PMID 16682971, PMID 16141072